Cardiolipin Biosynthesis CL(i-12:0/i-17:0/i-20:0/i-24:0) (SMP0052946, PW053854)

Organism: Homo sapiens
Category: Disease

Reactions and transport:
1. NADH + Dihydroxyacetone phosphate + Hydrogen Ion => NAD + Glycerol 3-phosphate; enzyme: Glycerol-3-phosphate dehydrogenase [NAD(+)], cytoplasmic (GPD1)
2. Isododecanoyl-CoA + Glycerol 3-phosphate => Coenzyme A + LPA(i-12:0/0:0); enzyme: Glycerol-3-phosphate acyltransferase 1, mitochondrial (GPAM)
3. LPA(i-12:0/0:0) + Isoheptadecanoyl-CoA => Coenzyme A + PA(i-12:0/i-17:0); enzyme: 1-acyl-sn-glycerol-3-phosphate acyltransferase epsilon (AGPAT5)
4. Cytidine triphosphate + PA(i-12:0/i-17:0) => CDP-DG(i-12:0/i-17:0) + Pyrophosphate; enzyme: Phosphatidate cytidylyltransferase 2 (CDS2); EC 2.7.7.41
5. CDP-DG(i-12:0/i-17:0) + Glycerol 3-phosphate => Cytidine monophosphate + PGP(i-12:0/i-17:0); enzyme: CDP-diacylglycerol--glycerol-3-phosphate 3-phosphatidyltransferase, mitochondrial (PGS1); EC 2.7.8.5
6. PGP(i-12:0/i-17:0) + Water => PG(i-12:0/i-17:0) + Phosphate; enzyme: Phosphatidylglycerophosphatase and protein-tyrosine phosphatase 1 (PTPMT1)
7. CDP-DG(i-20:0/i-24:0) + PG(i-12:0/i-17:0) => Cytidine monophosphate + CL(i-12:0/i-17:0/i-20:0/i-24:0); enzyme: Cardiolipin synthase (CRLS1)

Linked pathways:
Glycolysis via Dihydroxyacetone phosphate

Proteins:
Phosphatidate cytidylyltransferase 2 (CDS2, O95674); Cardiolipin synthase (CRLS1, Q9UJA2); CDP-diacylglycerol--glycerol-3-phosphate 3-phosphatidyltransferase, mitochondrial (PGS1, Q32NB8); Glycerol-3-phosphate acyltransferase 1, mitochondrial (GPAM, Q9HCL2); Glycerol-3-phosphate dehydrogenase [NAD(+)], cytoplasmic (GPD1, P21695); Phosphatidylglycerophosphatase and protein-tyrosine phosphatase 1 (PTPMT1, Q8WUK0); 1-acyl-sn-glycerol-3-phosphate acyltransferase epsilon (AGPAT5, Q9NUQ2)

Metabolites:
CDP-DG(i-12:0/i-17:0); CDP-DG(i-20:0/i-24:0); CL(i-12:0/i-17:0/i-20:0/i-24:0); Coenzyme A; Cytidine monophosphate; Cytidine triphosphate; Dihydroxyacetone phosphate; Glycerol 3-phosphate; Hydrogen Ion; Isododecanoyl-CoA; Isoheptadecanoyl-CoA; LPA(i-12:0/0:0); NAD; NADH; PA(i-12:0/i-17:0); PG(i-12:0/i-17:0); PGP(i-12:0/i-17:0); Phosphate; Pyrophosphate; Water

Description:
Cardiolipin (CL) is an important component of the inner mitochondrial membrane where it constitutes about 20% of the total lipid composition. It is essential for the optimal function of numerous enzymes that are involved in mitochondrial energy metabolism. (Wikipedia) Cardiolipin biosynthesis occurs mainly in the mitochondria, but there also exists an alternative synthesis route for CDP-diacylglycerol that takes place in the endoplasmic reticulum. This second route may supplement this pathway. All membrane-localized enzymes are coloured dark green in the image. First, dihydroxyacetone phosphate (or glycerone phosphate) from glycolysis is used by the cytosolic enzyme glycerol-3-phosphate dehydrogenase [NAD(+)] to synthesize sn-glycerol 3-phosphate. Second, the mitochondrial outer membrane enzyme glycerol-3-phosphate acyltransferase esterifies an acyl-group to the sn-1 position of sn-glycerol 3-phosphate to form 1-acyl-sn-glycerol 3-phosphate (lysophosphatidic acid or LPA). Third, the enzyme 1-acyl-sn-glycerol-3-phosphate acyltransferase converts LPA into phosphatidic acid (PA or 1,2-diacyl-sn-glycerol 3-phosphate) by esterifying an acyl-group to the sn-2 position of the glycerol backbone. PA is then transferred to the inner mitochondrial membrane to continue cardiolipin synthesis. Fourth, magnesium-dependent phosphatidate cytidylyltransferase catalyzes the conversion of PA into CDP-diacylglycerol. Fifth, CDP-diacylglycerol--glycerol-3-phosphate 3-phosphatidyltransferase synthesizes phosphatidylglycerophosphate (PGP). Sixth, phosphatidylglycerophosphatase and protein-tyrosine phosphatase dephosphorylates PGP to form phosphatidylglycerol (PG). Last, cardiolipin synthase catalyzes the synthesis of cardiolipin by transferring a phosphatidyl group from a second CDP-diacylglycerol to PG. It requires a divalent metal cation cofactor. Newly synthesized cardiolipins undergo remodeling, a process carried out by the enzyme tafazzin. A mutated tafazzin gene disrupts this post-synthetic remodeling and causes Barth syndrome (BTHS), an X-linked human disease (PMID: 16973164). BTHS patients seem to lack acyl specificity and consequently, many potential cardiolipin species can exist (PMID: 16226238).

References:
PMID 16678169, PMID 21173190, PMID 22409430, PMID 18238778, PMID 16460752, PMID 24549054, PMID 7772607, PMID 14702039, PMID 17974005